Phenylalanine, tyrosine and tryptophan biosynthesis in Holdemanella biformis
Subsystem of 1735.14 (emmamglass/ProbioticsAndWomensHealth), a genome-scale metabolic model of Holdemanella biformis. It holds 12 reactions and 18 genes.
The model file names no subsystems; reactions are grouped by the subsystem or pathway that their identifiers have in BiGG, VMH, KEGG or MetaCyc, so a group may be only a fragment of its pathway.
Gene identifiers with a prefix, such as bop:AXW83_19590, appear to be sequence matches in KEGG and can belong to other species.

reaction | equation | compartment | EC | gene rule | PMID
L-Arogenate hydro-lyase (decarboxylating) | Pretyrosine + H+ → L-Phenylalanine + H2O + CO2 | cytosol | 4.2.1.51, 4.2.1.91 | bop:AXW83_19590 or ipo:Ilyop_1568 or fva:FV113G1_16900 or aarg:Aargi30884_23500 or yre:HEC60_22485 | -
L-arogenate:2-oxoglutarate aminotransferase | Oxaloacetate + Pretyrosine ⇌ L-Aspartate + Prephenate | cytosol | 2.6.1.57, 2.6.1.78 | erb:A4V01_01510 or mdv:C5Q96_00430 | -
Prephenate Dehydratase | Prephenate + H+ → H2O + CO2 + Phenylpyruvate | cytosol | 4.2.1.51, 4.2.1.91 | bop:AXW83_19590 or ipo:Ilyop_1568 or fva:FV113G1_16900 or aarg:Aargi30884_23500 or yre:HEC60_22485 | -
Prephenate Dehydrogenase | NAD + Prephenate → NADH + CO2 + p-hydroxyphenylpyruvate | cytosol | 1.3.1.12 | euc:EC1_05530 | -
Dahpsyn-Rxn.N | Phosphoenolpyruvate + H2O + D-Erythrose4-phosphate → DAHP + Phosphate | cytosol | 2.5.1.54, 4.1.2.15 | ehl:EHLA_0039 or fro:AALO17_11380 | -
3-Dehydroquinate-Synthase-Rxn.D | DAHP → Phosphate + 5-Dehydroquinate | cytosol | 4.2.3.4 | euc:EC1_05490 | -
3-DEHYDROQUINATE-DEHYDRATASE-RXN | 5-Dehydroquinate ⇌ 3-Dehydroshikimate + H2O | cytosol | 4.2.1.10 | aarg:Aargi30884_05860 | -
Shikimate 5-Dehydrogenase | Shikimate + NADP ⇌ NADPH + H+ + 3-Dehydroshikimate | cytosol | 1.1.1.25, 1.1.1.282 | erb:A4V01_12120 or csq:CSCA_1651 | -
ANPRT | Anthranilate + PRPP → N-5-phosphoribosyl-anthranilate + PPi + H+ | cytosol | 2.4.2.18 | daa:AKL17_1428 | -
3-Phosphoshikimate 1-Carboxyvinyltransferase | 3-phosphoshikimate + Phosphoenolpyruvate → Phosphate + 5-O--1-Carboxyvinyl-3-phosphoshikimate | cytosol | 2.5.1.19 | euc:EC1_05520 | -
Chorismate Synthase | 5-O--1-Carboxyvinyl-3-phosphoshikimate → Chorismate + Phosphate | cytosol | 4.2.3.5 | ciu:G4D55_00335 | -
Chorismate Mutase | Chorismate → Prephenate | cytosol | 5.4.99.5 | aarg:Aargi30884_23500 or euc:EC1_19550 | -

Genes: bop:AXW83_19590, ipo:Ilyop_1568, fva:FV113G1_16900, aarg:Aargi30884_23500, yre:HEC60_22485, aarg:Aargi30884_05860, erb:A4V01_01510, mdv:C5Q96_00430, ehl:EHLA_0039, fro:AALO17_11380, euc:EC1_05490, euc:EC1_05530, erb:A4V01_12120, csq:CSCA_1651, ciu:G4D55_00335, euc:EC1_19550, daa:AKL17_1428, euc:EC1_05520